BO (cumbof/muODE): PWY-8017-2
Organism: an organism or community that the file does not name
16 reactions and 4 genes.

1. L-Aspartate:2-oxoglutarate aminotransferase (rxn00260_c0), EC 2.6.1.1, 2.6.1.57, 2.6.1.27
   2-Oxoglutarate + L-Aspartate <-> L-Glutamate + Oxaloacetate  (cytosol)
   Genes: CP012938_1_2358 or CP012938_1_3763 or CP012938_1_896

2. L-Tryptophan:2-oxoglutarate aminotransferase (rxn00483_c0), EC 2.6.1.1, 2.6.1.57, 2.6.1.27
   2-Oxoglutarate + L-Tryptophan <-> L-Glutamate + Indolepyruvate  (cytosol)
   Genes: CP012938_1_2358 or CP012938_1_3763 or CP012938_1_896

3. L-Phenylalanine:2-oxoglutarate aminotransferase (rxn00493_c0), EC 2.6.1.1, 2.6.1.57, 2.6.1.27
   2-Oxoglutarate + L-Phenylalanine <-> L-Glutamate + Phenylpyruvate  (cytosol)
   Genes: CP012938_1_2358 or CP012938_1_3763 or CP012938_1_896

4. L-Tyrosine:2-oxoglutarate aminotransferase (rxn00527_c0), EC 2.6.1.1, 2.6.1.57, 2.6.1.27
   2-Oxoglutarate + L-Tyrosine <-> L-Glutamate + p-hydroxyphenylpyruvate  (cytosol)
   Genes: CP012938_1_2358 or CP012938_1_3763 or CP012938_1_896

5. L-Cysteine:2-oxoglutarate aminotransferase (rxn00647_c0), EC 2.6.1.1, 2.6.1.57, 2.6.1.27
   2-Oxoglutarate + L-Cysteine <-> L-Glutamate + Mercaptopyruvate  (cytosol)
   Genes: CP012938_1_2358 or CP012938_1_3763 or CP012938_1_896

6. L-Cysteate:2-oxoglutarate aminotransferase (rxn01757_c0), EC 2.6.1.1, 2.6.1.57, 2.6.1.27
   2-Oxoglutarate + L-Cysteate <-> L-Glutamate + 3-Sulfopyruvate  (cytosol)
   Genes: CP012938_1_2358 or CP012938_1_3763 or CP012938_1_896

7. 3-Sulfino-L-alanine:2-oxoglutarate aminotransferase (rxn01906_c0), EC 2.6.1.1, 2.6.1.57, 2.6.1.27
   2-Oxoglutarate + 3-Sulfinoalanine <-> L-Glutamate + 3-Sulfinopyruvate  (cytosol)
   Genes: CP012938_1_2358 or CP012938_1_3763 or CP012938_1_896

8. 5-Hydroxy-L-tryptophan:2-oxoglutarate aminotransferase (rxn01947_c0), EC 2.6.1.1, 2.6.1.57, 2.6.1.27
   2-Oxoglutarate + 5-Hydroxy-L-tryptophan <-> L-Glutamate + 5-Hydroxyindolepyruvate  (cytosol)
   Genes: CP012938_1_2358 or CP012938_1_3763 or CP012938_1_896

9. L-erythro-4-Hydroxyglutamate:2-oxoglutarate aminotransferase (rxn15507_c0), EC 2.6.1.1, 2.6.1.57, 2.6.1.27
   2-Oxoglutarate + (2S,4R)-2-amino-4-hydroxypentanedioate <-> L-Glutamate + (2R)-2-hydroxy-4-oxopentanedioate  (cytosol)
   Genes: CP012938_1_2358 or CP012938_1_3763 or CP012938_1_896

10. 4-hydroxyphenyllactate:NAD+ oxidoreductase (rxn02392_c0), EC 1.1.1.110
   NAD + HPL <-> H+ + NADH + p-hydroxyphenylpyruvate  (cytosol)
   Genes: CP012938_1_1632

11. (R)-3-(4-hydroxyphenyl)lactate:NAD+ 2-oxidoreductase (rxn02393_c0), EC 1.1.1.110
   NAD + (R)-3-(4-Hydroxyphenyl)lactate <-> H+ + NADH + p-hydroxyphenylpyruvate  (cytosol)
   Genes: CP012938_1_1632

12. 4-Hydroxyphenyllactate:NADP+ oxidoreductase (rxn02394_c0), EC 1.1.1.110
   NADP + HPL <-> H+ + NADPH + p-hydroxyphenylpyruvate  (cytosol)
   Genes: CP012938_1_1632

13. (R)-3-(4-hydroxyphenyl)lactate:NADP+ 2-oxidoreductase (rxn02395_c0), EC 1.1.1.110
   NADP + (R)-3-(4-Hydroxyphenyl)lactate <-> H+ + NADPH + p-hydroxyphenylpyruvate  (cytosol)
   Genes: CP012938_1_1632

14. Phenyllactate:NAD+ oxidoreductase (rxn00997_c0), EC 1.1.1.110
   NAD + PLCT <-> H+ + NADH + Phenylpyruvate  (cytosol)
   Genes: CP012938_1_1632

15. Phenyllactate:NADP+ oxidoreductase (rxn00998_c0), EC 1.1.1.110
   NADP + PLCT <-> H+ + NADPH + Phenylpyruvate  (cytosol)
   Genes: CP012938_1_1632

16. Indolelactate:NAD+ oxidoreductase (rxn01447_c0), EC 1.1.1.110
   NAD + Indolelactate <-> H+ + NADH + Indolepyruvate  (cytosol)
   Genes: CP012938_1_1632